Transport, extracellular in an organism or community that the file does not name
Subsystem of SRR9222129.asm1 (Gibbons-Lab/2021_microbiome_course_data), a genome-scale metabolic model of an organism or community that the file does not name. It holds 46 reactions and 34 genes.
The model file names no subsystems; reactions are grouped by the subsystem or pathway that their identifiers have in BiGG, VMH, KEGG or MetaCyc, so a group may be only a fragment of its pathway.

1. Assumed Passive Diffusion into Extracellular Space
   (R)-Propane-1,2-diol [cytosol] ⇌ (R)-Propane-1,2-diol [extracellular space]

2. L arabinitol transport via passive diffusion
   L Arabinitol [extracellular space] ⇌ L Arabinitol [cytosol]

3. 4 aminobutyrate reversible transport in via proton symport
   4-Aminobutanoate [extracellular space] + H+ [extracellular space] → 4-Aminobutanoate [cytosol] + H+ [cytosol]
   Genes: k141_29_197

4. Acetaldehyde reversible transport
   Acetaldehyde [extracellular space] ⇌ Acetaldehyde [cytosol]
   Genes: none (spontaneous)

5. N-acetyl-D-mannosamine transport via PTS
   N-Acetyl-D-mannosamine [extracellular space] + Phosphoenolpyruvate [cytosol] → N-Acetyl-D-mannosamine 6-phosphate [cytosol] + Pyruvate [cytosol]
   Genes: k141_74_162 or (k141_52_1 and k141_52_2)

6. L alanine reversible transport via proton symport
   L-Alanine [extracellular space] + H+ [extracellular space] → L-Alanine [cytosol] + H+ [cytosol]
   Genes: k141_29_134 or k141_78_38

7. Alanine-Sodium symporter
   L-Alanine [extracellular space] + Sodium [extracellular space] → L-Alanine [cytosol] + Sodium [cytosol]
   Genes: k141_29_134 or k141_34_36 or k141_78_38

8. L arganine reversible transport via proton symport
   L-Arginine [extracellular space] + H+ [extracellular space] → L-Arginine [cytosol] + H+ [cytosol]
   Genes: k141_29_197 or k141_34_36

9. ARGtiDF
   L-Arginine [extracellular space] ⇌ L-Arginine [cytosol]
   Genes: k141_34_36

10. Biotin uptake
   Biotin [extracellular space] + H+ [extracellular space] → Biotin [cytosol] + H+ [cytosol]
   Genes: k141_52_67

11. Benzoate transport (diffusion)
   Benzoate [extracellular space] ⇌ Benzoate [cytosol]
   Genes: none (spontaneous)

12. CAATPS
   ATP [cytosol] + 2 Calcium [cytosol] + H2O [cytosol] → ADP [cytosol] + 2 Calcium [extracellular space] + H+ [extracellular space] + Phosphate [cytosol]
   Genes: k141_3_161 or k141_80_27

13. Choline transport via proton symport
   Choline [extracellular space] + H+ [extracellular space] → Choline [cytosol] + H+ [cytosol]
   Genes: k141_45_2

14. CO2 transporter via diffusion
   CO2 [extracellular space] ⇌ CO2 [cytosol]
   Genes: none (spontaneous)

15. Deoxyribose transport via ABC system
   ATP [cytosol] + Deoxyribose [extracellular space] + H2O [cytosol] → ADP [cytosol] + Deoxyribose [cytosol] + H+ [cytosol] + Phosphate [cytosol]
   Genes: k141_74_10 and k141_80_46

16. Iron  II  transport
   Fe2+ [extracellular space] → Fe2+ [cytosol]
   Genes: k141_29_220 or k141_29_221 or k141_3_9 or k141_78_86

17. Formate transport via diffusion
   Formate [cytosol] → Formate [extracellular space]
   Genes: k141_44_27

18. Fructose transport via PEP:Pyr PTS (f6p generating)
   D-Fructose [extracellular space] + Phosphoenolpyruvate [cytosol] → D-Fructose 6-phosphate [cytosol] + Pyruvate [cytosol]
   Genes: k141_29_26 or k141_54_12 or k141_74_49 or (k141_74_44 and k141_74_45) or (k141_74_45 and k141_74_48) or (k141_74_47 and k141_74_49)

19. Fumarate transport via proton symport (2 H)
   Fumarate [extracellular space] + 2 H+ [extracellular space] → Fumarate [cytosol] + 2 H+ [cytosol]
   Genes: k141_74_67

20. Glyceraldehyde facilitated diffusion
   D-Glyceraldehyde [extracellular space] ⇌ D-Glyceraldehyde [cytosol]
   Genes: k141_3_89

21. Glycolate transport via diffusion
   Glycolate [extracellular space] ⇌ Glycolate [cytosol]

22. Glycerol transport via channel
   Glycerol [cytosol] ⇌ Glycerol [extracellular space]
   Genes: k141_3_89

23. Glycine reversible transport via proton symport
   Glycine [extracellular space] + H+ [extracellular space] → Glycine [cytosol] + H+ [cytosol]
   Genes: k141_29_134 or k141_78_38

24. Glycine transport via sodium symport
   Glycine [extracellular space] + Sodium [extracellular space] → Glycine [cytosol] + Sodium [cytosol]
   Genes: k141_78_38

25. Guanine reversible transport via proton symport
   Guanine [extracellular space] + H+ [extracellular space] → Guanine [cytosol] + H+ [cytosol]
   Genes: k141_74_33

26. H2O transport via diffusion
   H2O [extracellular space] ⇌ H2O [cytosol]
   Genes: k141_3_89 (can also be spontaneous)

27. HMR 9638
   4-Aminobutanal [cytosol] ⇌ 4-Aminobutanal [extracellular space]

28. Hypoxanthine reversible transport via proton symport
   H+ [extracellular space] + Hypoxanthine [extracellular space] → H+ [cytosol] + Hypoxanthine [cytosol]
   Genes: k141_74_33

29. Potassium reversible transport  via proton symport
   H+ [extracellular space] + Potassium [extracellular space] → H+ [cytosol] + Potassium [cytosol]
   Genes: k141_74_61

30. L lysine reversible transport via proton symport
   H+ [extracellular space] + L-Lysine [extracellular space] → H+ [cytosol] + L-Lysine [cytosol]
   Genes: k141_29_197

31. LYStiDF
   L-Lysine [extracellular space] ⇌ L-Lysine [cytosol]
   Genes: k141_29_197 or k141_34_36

32. Maltotetraose transport via ABC system, EC 3.6.3
   ATP [cytosol] + H2O [cytosol] + Maltotetraose [extracellular space] → ADP [cytosol] + H+ [cytosol] + Maltotetraose [cytosol] + Phosphate [cytosol]
   Genes: k141_78_67

33. Malate transport via proton symport (2 H)
   2 H+ [extracellular space] + L-Malate [extracellular space] → 2 H+ [cytosol] + L-Malate [cytosol]
   Genes: k141_74_67

34. Sodium proton antiporter  HNA is 11
   H+ [extracellular space] + Sodium [cytosol] → H+ [cytosol] + Sodium [extracellular space]
   Genes: k141_3_110

35. Nicotinamide acid uptake
   Nicotinamide [extracellular space] ⇌ Nicotinamide [cytosol]

36. Ammonia reversible transport
   Ammonium [extracellular space] ⇌ Ammonium [cytosol]
   Genes: k141_29_121 or k141_3_89

37. Octadecenoate  n C181  transport in via uniport
   Octadecenoate (n-C18:1) [extracellular space] ⇌ Octadecenoate (n-C18:1) [cytosol]

38. Ornithine transport via diffusion
   Ornithine [extracellular space] ⇌ Ornithine [cytosol]
   Genes: k141_34_36

39. Orntithine reversible transport in via proton symport
   H+ [extracellular space] + Ornithine [extracellular space] → H+ [cytosol] + Ornithine [cytosol]
   Genes: k141_29_197

40. Phenylacetaldehyde transport  extracellular
   Phenylacetaldehyde [cytosol] ⇌ Phenylacetaldehyde [extracellular space]

41. Heme transport
   Protoheme [extracellular space] ⇌ Protoheme [cytosol]

42. L proline reversible transport via proton symport
   H+ [extracellular space] + L-Proline [extracellular space] → H+ [cytosol] + L-Proline [cytosol]
   Genes: k141_29_134

43. Spermidine transport in via proton antiport
   H+ [extracellular space] + Spermidine [cytosol] → H+ [cytosol] + Spermidine [extracellular space]

44. Uracil transport via facilated diffusion
   Uracil [extracellular space] ⇌ Uracil [cytosol]
   Genes: k141_29_149

45. Urea transport via facilitate diffusion
   Urea [extracellular space] ⇌ Urea [cytosol]
   Genes: k141_3_89

46. D xylose reversible transport
   D-Xylose [extracellular space] ⇌ D-Xylose [cytosol]
   Genes: k141_34_59 or k141_74_45

Genes: k141_29_197, k141_74_162, k141_52_1, k141_52_2, k141_29_134, k141_78_38, k141_34_36, k141_52_67, k141_3_161, k141_80_27, k141_45_2, k141_74_10, k141_80_46, k141_29_220, k141_29_221, k141_3_9, k141_78_86, k141_44_27, k141_29_26, k141_54_12, k141_74_49, k141_74_44, k141_74_45, k141_74_48, k141_74_47, k141_74_67, k141_3_89, k141_74_33, k141_74_61, k141_78_67, k141_3_110, k141_29_121, k141_29_149, k141_34_59